Pathway: Metabolic pathways - Sphingobacterium daejeonense (part 1 of 7)
KEGG pathway sdj01100
Organism: Sphingobacterium daejeonense (Prokaryotes > Bacteria > Bacteroidota > Sphingobacterium)
Derived from the reference map by orthology, which does not show that the pathway is active here.
Class: Pathway map

Fatty acid biosynthesis, elongation (module M00083, complete in this genome):
1. Acetyl-[acyl-carrier protein] + Malonyl-[acyl-carrier protein] <=> Acetoacetyl-[acp]. Acetyl-[acyl-carrier protein] + Malonyl-[acyl-carrier protein] <=> Acetoacetyl-[acp] + CO2 + Acyl-carrier protein (R04355, EC 2.3.1.179). Catalysed by 3-oxoacyl-[acyl-carrier-protein] synthase II: fabF_1 (NCTC13534_02904), fabF_2 (NCTC13534_04813).
2. Acetoacetyl-[acp] <=> (3R)-3-Hydroxybutanoyl-[acyl-carrier protein]. (3R)-3-Hydroxybutanoyl-[acyl-carrier protein] + NADP+ <=> Acetoacetyl-[acp] + NADPH + H+ (R04533, EC 1.1.1.100). Catalysed by 3-oxoacyl-[acyl-carrier protein] reductase: fabG_1 (NCTC13534_02558), fabG_2 (NCTC13534_02910).
3. (3R)-3-Hydroxybutanoyl-[acyl-carrier protein] <=> But-2-enoyl-[acyl-carrier protein]. (3R)-3-Hydroxybutanoyl-[acyl-carrier protein] <=> But-2-enoyl-[acyl-carrier protein] + H2O (R04428, EC 4.2.1.59). Catalysed by UDP-3-O-[3-hydroxymyristoyl] N-acetylglucosamine deacetylase / 3-hydroxyacyl-[acyl-carrier-protein] dehydratase: lpxC (NCTC13534_04996).
4. But-2-enoyl-[acyl-carrier protein] <=> Butyryl-[acp]. Butyryl-[acp] + NAD+ <=> But-2-enoyl-[acyl-carrier protein] + NADH + H+ (R04429, EC 1.3.1.9). Catalysed by enoyl-[acyl-carrier protein] reductase / trans-2-enoyl-CoA reductase (NAD+): NCTC13534_02919.
5. Butyryl-[acp] + Malonyl-[acyl-carrier protein] <=> 3-Oxohexanoyl-[acp]. Butyryl-[acp] + Malonyl-[acyl-carrier protein] <=> 3-Oxohexanoyl-[acp] + CO2 + Acyl-carrier protein (R04952, EC 2.3.1.179). Catalysed by 3-oxoacyl-[acyl-carrier-protein] synthase II: fabF_1, fabF_2.
6. 3-Oxohexanoyl-[acp] <=> (3R)-3-Hydroxyhexanoyl-[acyl-carrier protein]. (3R)-3-Hydroxyhexanoyl-[acyl-carrier protein] + NADP+ <=> 3-Oxohexanoyl-[acp] + NADPH + H+ (R04953, EC 1.1.1.100). Catalysed by 3-oxoacyl-[acyl-carrier protein] reductase: fabG_1, fabG_2.
7. (3R)-3-Hydroxyhexanoyl-[acyl-carrier protein] <=> trans-Hex-2-enoyl-[acp]. (3R)-3-Hydroxyhexanoyl-[acyl-carrier protein] <=> trans-Hex-2-enoyl-[acp] + H2O (R04954, EC 4.2.1.59). Catalysed by UDP-3-O-[3-hydroxymyristoyl] N-acetylglucosamine deacetylase / 3-hydroxyacyl-[acyl-carrier-protein] dehydratase: lpxC.
8. trans-Hex-2-enoyl-[acp] <=> Hexanoyl-[acp]. Hexanoyl-[acp] + NAD+ <=> trans-Hex-2-enoyl-[acp] + NADH + H+ (R04955, EC 1.3.1.9). Catalysed by enoyl-[acyl-carrier protein] reductase / trans-2-enoyl-CoA reductase (NAD+): NCTC13534_02919.
9. Hexanoyl-[acp] + Malonyl-[acyl-carrier protein] <=> 3-Oxooctanoyl-[acp]. Hexanoyl-[acp] + Malonyl-[acyl-carrier protein] <=> 3-Oxooctanoyl-[acp] + CO2 + Acyl-carrier protein (R04957, EC 2.3.1.179). Catalysed by 3-oxoacyl-[acyl-carrier-protein] synthase II: fabF_1, fabF_2.
10. 3-Oxooctanoyl-[acp] <=> (3R)-3-Hydroxyoctanoyl-[acyl-carrier protein]. (3R)-3-Hydroxyoctanoyl-[acyl-carrier protein] + NADP+ <=> 3-Oxooctanoyl-[acp] + NADPH + H+ (R04536, EC 1.1.1.100). Catalysed by 3-oxoacyl-[acyl-carrier protein] reductase: fabG_1, fabG_2.
11. (3R)-3-Hydroxyoctanoyl-[acyl-carrier protein] <=> trans-Oct-2-enoyl-[acp]. (3R)-3-Hydroxyoctanoyl-[acyl-carrier protein] <=> trans-Oct-2-enoyl-[acp] + H2O (R04537, EC 4.2.1.59). Catalysed by UDP-3-O-[3-hydroxymyristoyl] N-acetylglucosamine deacetylase / 3-hydroxyacyl-[acyl-carrier-protein] dehydratase: lpxC.
12. trans-Oct-2-enoyl-[acp] <=> Octanoyl-[acp]. Octanoyl-[acp] + NAD+ <=> trans-Oct-2-enoyl-[acp] + NADH + H+ (R04958, EC 1.3.1.9). Catalysed by enoyl-[acyl-carrier protein] reductase / trans-2-enoyl-CoA reductase (NAD+): NCTC13534_02919.
13. Octanoyl-[acp] + Malonyl-[acyl-carrier protein] <=> 3-Oxodecanoyl-[acp]. Octanoyl-[acp] + Malonyl-[acyl-carrier protein] <=> 3-Oxodecanoyl-[acp] + CO2 + Acyl-carrier protein (R04960, EC 2.3.1.179). Catalysed by 3-oxoacyl-[acyl-carrier-protein] synthase II: fabF_1, fabF_2.
14. 3-Oxodecanoyl-[acp] <=> (3R)-3-Hydroxydecanoyl-[acyl-carrier protein]. (3R)-3-Hydroxydecanoyl-[acyl-carrier protein] + NADP+ <=> 3-Oxodecanoyl-[acp] + NADPH (R04534, EC 1.1.1.100). Catalysed by 3-oxoacyl-[acyl-carrier protein] reductase: fabG_1, fabG_2.
15. (3R)-3-Hydroxydecanoyl-[acyl-carrier protein] <=> trans-Dec-2-enoyl-[acp]. (3R)-3-Hydroxydecanoyl-[acyl-carrier protein] <=> trans-Dec-2-enoyl-[acp] + H2O (R04535, EC 4.2.1.59). Catalysed by UDP-3-O-[3-hydroxymyristoyl] N-acetylglucosamine deacetylase / 3-hydroxyacyl-[acyl-carrier-protein] dehydratase: lpxC.
16. trans-Dec-2-enoyl-[acp] <=> Decanoyl-[acp]. Decanoyl-[acp] + NAD+ <=> trans-Dec-2-enoyl-[acp] + NADH + H+ (R04961, EC 1.3.1.9). Catalysed by enoyl-[acyl-carrier protein] reductase / trans-2-enoyl-CoA reductase (NAD+): NCTC13534_02919.
17. Decanoyl-[acp] + Malonyl-[acyl-carrier protein] <=> 3-Oxododecanoyl-[acp]. Decanoyl-[acp] + Malonyl-[acyl-carrier protein] <=> 3-Oxododecanoyl-[acp] + CO2 + Acyl-carrier protein (R04963, EC 2.3.1.179). Catalysed by 3-oxoacyl-[acyl-carrier-protein] synthase II: fabF_1, fabF_2.
18. 3-Oxododecanoyl-[acp] <=> (3R)-3-Hydroxydodecanoyl-[acyl-carrier protein]. (3R)-3-Hydroxydodecanoyl-[acyl-carrier protein] + NADP+ <=> 3-Oxododecanoyl-[acp] + NADPH + H+ (R04964, EC 1.1.1.100). Catalysed by 3-oxoacyl-[acyl-carrier protein] reductase: fabG_1, fabG_2.
19. (3R)-3-Hydroxydodecanoyl-[acyl-carrier protein] <=> trans-Dodec-2-enoyl-[acp]. (3R)-3-Hydroxydodecanoyl-[acyl-carrier protein] <=> trans-Dodec-2-enoyl-[acp] + H2O (R04965, EC 4.2.1.59). Catalysed by UDP-3-O-[3-hydroxymyristoyl] N-acetylglucosamine deacetylase / 3-hydroxyacyl-[acyl-carrier-protein] dehydratase: lpxC.
20. trans-Dodec-2-enoyl-[acp] <=> Dodecanoyl-[acyl-carrier protein]. Dodecanoyl-[acyl-carrier protein] + NAD+ <=> trans-Dodec-2-enoyl-[acp] + NADH + H+ (R04724, EC 1.3.1.9). Catalysed by enoyl-[acyl-carrier protein] reductase / trans-2-enoyl-CoA reductase (NAD+): NCTC13534_02919.
21. Dodecanoyl-[acyl-carrier protein] + Malonyl-[acyl-carrier protein] <=> 3-Oxotetradecanoyl-[acp]. Dodecanoyl-[acyl-carrier protein] + Malonyl-[acyl-carrier protein] <=> 3-Oxotetradecanoyl-[acp] + CO2 + Acyl-carrier protein (R04726, EC 2.3.1.179). Catalysed by 3-oxoacyl-[acyl-carrier-protein] synthase II: fabF_1, fabF_2.
22. 3-Oxotetradecanoyl-[acp] <=> (3R)-3-Hydroxytetradecanoyl-[acyl-carrier protein]. (3R)-3-Hydroxytetradecanoyl-[acyl-carrier protein] + NADP+ <=> 3-Oxotetradecanoyl-[acp] + NADPH + H+ (R04566, EC 1.1.1.100). Catalysed by 3-oxoacyl-[acyl-carrier protein] reductase: fabG_1, fabG_2.
23. (3R)-3-Hydroxytetradecanoyl-[acyl-carrier protein] <=> trans-Tetradec-2-enoyl-[acp]. (3R)-3-Hydroxytetradecanoyl-[acyl-carrier protein] <=> trans-Tetradec-2-enoyl-[acp] + H2O (R04568, EC 4.2.1.59). Catalysed by UDP-3-O-[3-hydroxymyristoyl] N-acetylglucosamine deacetylase / 3-hydroxyacyl-[acyl-carrier-protein] dehydratase: lpxC.
24. trans-Tetradec-2-enoyl-[acp] <=> Tetradecanoyl-[acp]. Tetradecanoyl-[acp] + NAD+ <=> trans-Tetradec-2-enoyl-[acp] + NADH + H+ (R04966, EC 1.3.1.9). Catalysed by enoyl-[acyl-carrier protein] reductase / trans-2-enoyl-CoA reductase (NAD+): NCTC13534_02919.
25. Tetradecanoyl-[acp] + Malonyl-[acyl-carrier protein] <=> 3-Oxohexadecanoyl-[acp]. Tetradecanoyl-[acp] + Malonyl-[acyl-carrier protein] <=> 3-Oxohexadecanoyl-[acp] + CO2 + Acyl-carrier protein (R04968, EC 2.3.1.179). Catalysed by 3-oxoacyl-[acyl-carrier-protein] synthase II: fabF_1, fabF_2.
26. 3-Oxohexadecanoyl-[acp] <=> (3R)-3-Hydroxypalmitoyl-[acyl-carrier protein]. (3R)-3-Hydroxypalmitoyl-[acyl-carrier protein] + NADP+ <=> 3-Oxohexadecanoyl-[acp] + NADPH + H+ (R04543, EC 1.1.1.100). Catalysed by 3-oxoacyl-[acyl-carrier protein] reductase: fabG_1, fabG_2.
27. (3R)-3-Hydroxypalmitoyl-[acyl-carrier protein] <=> trans-Hexadec-2-enoyl-[acp]. (3R)-3-Hydroxypalmitoyl-[acyl-carrier protein] <=> trans-Hexadec-2-enoyl-[acp] + H2O (R04544, EC 4.2.1.59). Catalysed by UDP-3-O-[3-hydroxymyristoyl] N-acetylglucosamine deacetylase / 3-hydroxyacyl-[acyl-carrier-protein] dehydratase: lpxC.
28. trans-Hexadec-2-enoyl-[acp] <=> Hexadecanoyl-[acp]. Hexadecanoyl-[acp] + NAD+ <=> trans-Hexadec-2-enoyl-[acp] + NADH + H+ (R04969, EC 1.3.1.9). Catalysed by enoyl-[acyl-carrier protein] reductase / trans-2-enoyl-CoA reductase (NAD+): NCTC13534_02919.

Citrate cycle (TCA cycle, Krebs cycle) (module M00009, complete in this genome):
1. Acetyl-CoA + Oxaloacetate <=> Citrate. Citrate + CoA <=> Acetyl-CoA + H2O + Oxaloacetate (R00351, EC 2.3.3.1, 2.3.3.5). Catalysed by citrate synthase: gltA2 (NCTC13534_04572); 2-methylcitrate synthase: prpC (NCTC13534_01529).
2. Citrate <=> Isocitrate. Citrate <=> cis-Aconitate + H2O (R01325, EC 4.2.1.3). Catalysed by aconitate hydratase: citB (NCTC13534_01415); aconitate hydratase 2 / 2-methylisocitrate dehydratase: acnB (NCTC13534_01414); aconitate hydratase A / 2-methylisocitrate dehydratase: citB (NCTC13534_01415), acn (NCTC13534_01416). Then: Isocitrate <=> cis-Aconitate + H2O (R01900, EC 4.2.1.3). Catalysed by aconitate hydratase: citB; aconitate hydratase 2 / 2-methylisocitrate dehydratase: acnB; aconitate hydratase A / 2-methylisocitrate dehydratase: citB, acn. Alternatively: Citrate <=> Isocitrate (R01324, EC 4.2.1.3). Catalysed by aconitate hydratase: citB; aconitate hydratase 2 / 2-methylisocitrate dehydratase: acnB; aconitate hydratase A / 2-methylisocitrate dehydratase: citB, acn.
3. Isocitrate <=> 2-Oxoglutarate. Isocitrate + NADP+ <=> Oxalosuccinate + NADPH + H+ (R01899, EC 1.1.1.42). Catalysed by isocitrate dehydrogenase: icd_1 (NCTC13534_02773), icd_2 (NCTC13534_03241). Then: Oxalosuccinate <=> 2-Oxoglutarate + CO2 (R00268, EC 1.1.1.42). Catalysed by isocitrate dehydrogenase: icd_1, icd_2. Alternatively: Isocitrate + NADP+ <=> 2-Oxoglutarate + CO2 + NADPH + H+ (R00267, EC 1.1.1.42). Catalysed by isocitrate dehydrogenase: icd_1, icd_2.
4. 2-Oxoglutarate + Enzyme N6-(lipoyl)lysine => [Dihydrolipoyllysine-residue succinyltransferase] S-succinyldihydrolipoyllysine. 2-Oxoglutarate + Thiamin diphosphate <=> 3-Carboxy-1-hydroxypropyl-ThPP + CO2 (R00621, EC 1.2.4.2). Catalysed by 2-oxoglutarate dehydrogenase E1 component: sucA (NCTC13534_04184). Then: 3-Carboxy-1-hydroxypropyl-ThPP + Enzyme N6-(lipoyl)lysine <=> [Dihydrolipoyllysine-residue succinyltransferase] S-succinyldihydrolipoyllysine + Thiamin diphosphate (R03316, EC 1.2.4.2). Catalysed by 2-oxoglutarate dehydrogenase E1 component: sucA. Alternatively: 2-Oxoglutarate + Enzyme N6-(lipoyl)lysine <=> [Dihydrolipoyllysine-residue succinyltransferase] S-succinyldihydrolipoyllysine + CO2 (R01700, EC 1.2.4.2). Catalysed by 2-oxoglutarate dehydrogenase E1 component: sucA.
5. [Dihydrolipoyllysine-residue succinyltransferase] S-succinyldihydrolipoyllysine => Succinyl-CoA + Enzyme N6-(dihydrolipoyl)lysine. Succinyl-CoA + Enzyme N6-(dihydrolipoyl)lysine <=> CoA + [Dihydrolipoyllysine-residue succinyltransferase] S-succinyldihydrolipoyllysine (R02570, EC 2.3.1.61). Catalysed by 2-oxoglutarate dehydrogenase E2 component (dihydrolipoamide succinyltransferase): sucB (NCTC13534_04185), pdhC_1 (NCTC13534_04427).
6. Enzyme N6-(dihydrolipoyl)lysine <=> Enzyme N6-(lipoyl)lysine. Enzyme N6-(dihydrolipoyl)lysine + NAD+ <=> Enzyme N6-(lipoyl)lysine + NADH + H+ (R07618, EC 1.8.1.4). Catalysed by dihydrolipoyl dehydrogenase: lpd (NCTC13534_00708), NCTC13534_00712.
7. Succinyl-CoA <=> Succinate. ATP + Succinate + CoA <=> ADP + Orthophosphate + Succinyl-CoA (R00405, EC 6.2.1.5). Catalysed by succinyl-CoA synthetase alpha subunit: sucD (NCTC13534_04470); succinyl-CoA synthetase beta subunit: sucC_2 (NCTC13534_04701). Alternatively: Succinyl-CoA + Acetate <=> Acetyl-CoA + Succinate (R10343, EC 2.8.3.18). Catalysed by succinyl-CoA:acetate CoA-transferase: scpC (NCTC13534_04465).
8. Succinate <=> Fumarate. Quinone + Succinate <=> Hydroquinone + Fumarate (R02164, EC 1.3.5.1). Catalysed by succinate dehydrogenase flavoprotein subunit: frdA_1 (NCTC13534_04735); succinate dehydrogenase iron-sulfur subunit: frdB (NCTC13534_04738); succinate dehydrogenase cytochrome b subunit: NCTC13534_04734.
9. Fumarate <=> (S)-Malate. (S)-Malate <=> Fumarate + H2O (R01082, EC 4.2.1.2). Catalysed by fumarate hydratase, class II: fumC (NCTC13534_04876).
10. (S)-Malate <=> Oxaloacetate. (S)-Malate + NAD+ <=> Oxaloacetate + NADH + H+ (R00342, EC 1.1.1.37). Catalysed by malate dehydrogenase: mdh (NCTC13534_01900). Alternatively: (S)-Malate + Quinone <=> Oxaloacetate + Hydroquinone (R00361, EC 1.1.5.4). Catalysed by malate dehydrogenase (quinone): mqo (NCTC13534_02559).

Tetrahydrofolate biosynthesis, GTP => THF (module M00126, complete in this genome):
1. GTP <=> Formamidopyrimidine nucleoside triphosphate. GTP + H2O <=> Formamidopyrimidine nucleoside triphosphate (R00428, EC 3.5.4.16). Catalysed by GTP cyclohydrolase IA: folE (NCTC13534_05577).
2. Formamidopyrimidine nucleoside triphosphate <=> 2,5-Diaminopyrimidine nucleoside triphosphate. Formamidopyrimidine nucleoside triphosphate + H2O <=> 2,5-Diaminopyrimidine nucleoside triphosphate + Formate (R05046, EC 3.5.4.16). Catalysed by GTP cyclohydrolase IA: folE.
3. 2,5-Diaminopyrimidine nucleoside triphosphate <=> 2,5-Diamino-6-(5'-triphosphoryl-3',4'-trihydroxy-2'-oxopentyl)-amino-4-oxopyrimidine (R05048, EC 3.5.4.16). Catalysed by GTP cyclohydrolase IA: folE.
4. 2,5-Diamino-6-(5'-triphosphoryl-3',4'-trihydroxy-2'-oxopentyl)-amino-4-oxopyrimidine <=> 7,8-Dihydroneopterin 3'-triphosphate. 7,8-Dihydroneopterin 3'-triphosphate + H2O <=> 2,5-Diamino-6-(5'-triphosphoryl-3',4'-trihydroxy-2'-oxopentyl)-amino-4-oxopyrimidine (R04639, EC 3.5.4.16). Catalysed by GTP cyclohydrolase IA: folE.
5. 7,8-Dihydroneopterin 3'-triphosphate <=> Dihydroneopterin phosphate. Reaction R04638. No gene is listed for this step.
6. Dihydroneopterin phosphate <=> 7,8-Dihydroneopterin. Reaction R04621. No gene is listed for this step.
Alternative to steps 5-6: 7,8-Dihydroneopterin 3'-triphosphate <=> 7,8-Dihydroneopterin. 7,8-Dihydroneopterin 3'-triphosphate + 3 H2O <=> 7,8-Dihydroneopterin + 3 Orthophosphate (R04620, EC 3.1.3.1). Catalysed by alkaline phosphatase: phoA_1 (NCTC13534_02538), phoA_2 (NCTC13534_04060).
7. 7,8-Dihydroneopterin <=> 6-(Hydroxymethyl)-7,8-dihydropterin. 7,8-Dihydroneopterin <=> Glycolaldehyde + 6-(Hydroxymethyl)-7,8-dihydropterin (R03504, EC 4.1.2.25). Catalysed by 7,8-dihydroneopterin aldolase/epimerase/oxygenase: folB (NCTC13534_04201).
8. 6-(Hydroxymethyl)-7,8-dihydropterin <=> 6-Hydroxymethyl-7,8-dihydropterin diphosphate. ATP + 6-(Hydroxymethyl)-7,8-dihydropterin <=> AMP + 6-Hydroxymethyl-7,8-dihydropterin diphosphate (R03503, EC 2.7.6.3). Catalysed by 2-amino-4-hydroxy-6-hydroxymethyldihydropteridine diphosphokinase: sulD (NCTC13534_04314).
9. From the product of step 7: 6-(Hydroxymethyl)-7,8-dihydropterin <=> Dihydropteroate. 6-(Hydroxymethyl)-7,8-dihydropterin + 4-Aminobenzoate <=> Dihydropteroate + H2O (R03066, EC 2.5.1.15). Catalysed by dihydropteroate synthase: folP (NCTC13534_00549).
10. From the product of step 8: 6-Hydroxymethyl-7,8-dihydropterin diphosphate <=> Dihydropteroate. 6-Hydroxymethyl-7,8-dihydropterin diphosphate + 4-Aminobenzoate <=> Diphosphate + Dihydropteroate (R03067, EC 2.5.1.15). Catalysed by dihydropteroate synthase: folP.
11. Dihydropteroate <=> Dihydrofolate. ATP + Dihydropteroate + L-Glutamate <=> ADP + Orthophosphate + Dihydrofolate (R02237, EC 6.3.2.12, 6.3.2.17). Catalysed by dihydrofolate synthase / folylpolyglutamate synthase: fgs (NCTC13534_04530).
12. Dihydrofolate <=> Tetrahydrofolate. Tetrahydrofolate + NAD+ <=> Dihydrofolate + NADH + H+ (R00936, EC 1.5.1.3). Catalysed by dihydrofolate reductase: dfrA (NCTC13534_01609). Alternatively: Tetrahydrofolate + NADP+ <=> Dihydrofolate + NADPH + H+ (R00939, EC 1.5.1.3). Catalysed by dihydrofolate reductase: dfrA.

Heme biosynthesis, plants and bacteria, glutamate => heme (module M00121, complete in this genome):
1. L-Glutamate <=> L-Glutamyl-tRNA(Glu). tRNA(Glu) + L-Glutamate + ATP <=> L-Glutamyl-tRNA(Glu) + Diphosphate + AMP (R05578, EC 6.1.1.17). Catalysed by glutamyl-tRNA synthetase: gltX_3 (NCTC13534_00412).
2. L-Glutamyl-tRNA(Glu) <=> (S)-4-Amino-5-oxopentanoate. L-Glutamyl-tRNA(Glu) + NADPH + H+ <=> (S)-4-Amino-5-oxopentanoate + tRNA(Glu) + NADP+ (R04109, EC 1.2.1.70). Catalysed by glutamyl-tRNA reductase: hemA (NCTC13534_00680).
3. (S)-4-Amino-5-oxopentanoate <=> 5-Aminolevulinate. 5-Aminolevulinate <=> (S)-4-Amino-5-oxopentanoate (R02272, EC 5.4.3.8). Catalysed by glutamate-1-semialdehyde 2,1-aminomutase: hemL (NCTC13534_04702).
4. 5-Aminolevulinate <=> Porphobilinogen. 2 5-Aminolevulinate <=> Porphobilinogen + 2 H2O (R00036, EC 4.2.1.24). Catalysed by porphobilinogen synthase: hemB (NCTC13534_00677).
5. Porphobilinogen <=> Hydroxymethylbilane. 4 Porphobilinogen + H2O <=> Hydroxymethylbilane + 4 Ammonia (R00084, EC 2.5.1.61). Catalysed by hydroxymethylbilane synthase: hemC (NCTC13534_00678).
6. Hydroxymethylbilane <=> Uroporphyrinogen III. Hydroxymethylbilane <=> Uroporphyrinogen III + H2O (R03165, EC 4.2.1.75). Catalysed by uroporphyrinogen-III synthase: NCTC13534_04947.
7. Uroporphyrinogen III <=> Coproporphyrinogen III. Uroporphyrinogen III <=> Coproporphyrinogen III + 4 CO2 (R03197, EC 4.1.1.37). Catalysed by uroporphyrinogen decarboxylase: hemE (NCTC13534_01000).
8. Coproporphyrinogen III <=> Protoporphyrinogen IX. Coproporphyrinogen III + Oxygen <=> Protoporphyrinogen IX + 2 CO2 + 2 H2O (R03220, EC 1.3.3.3). Catalysed by coproporphyrinogen III oxidase: hemF (NCTC13534_01449). Alternatively: Coproporphyrinogen III + 2 S-Adenosyl-L-methionine <=> Protoporphyrinogen IX + 2 CO2 + 2 L-Methionine + 2 5'-Deoxyadenosine (R06895, EC 1.3.98.3). Catalysed by oxygen-independent coproporphyrinogen III oxidase: hemN_1 (NCTC13534_03608).
9. Protoporphyrinogen IX <=> Protoporphyrin. Protoporphyrinogen IX + 3 Quinone <=> Protoporphyrin + 3 Hydroquinone (R09489, EC 1.3.5.3). Catalysed by menaquinone-dependent protoporphyrinogen oxidase: NCTC13534_01831. Alternatively: Protoporphyrinogen IX + 3 Acceptor <=> Protoporphyrin + 3 Reduced acceptor (R12605, EC 1.3.99.-). Catalysed by protoporphyrinogen IX oxidase: NCTC13534_01001.
10. Protoporphyrin <=> Heme. Protoporphyrin + Fe2+ <=> Heme + 2 H+ (R00310, EC 4.98.1.1). Catalysed by protoporphyrin/coproporphyrin ferrochelatase: hemH_1 (NCTC13534_05193), hemH_2 (NCTC13534_05194).

Valine/isoleucine biosynthesis, pyruvate => valine / 2-oxobutanoate => isoleucine (module M00019, complete in this genome):
1. Pyruvate <=> (S)-2-Acetolactate. (S)-2-Acetolactate + CO2 <=> 2 Pyruvate (R00226, EC 2.2.1.6). Catalysed by acetolactate synthase I/II/III large subunit: ilvG (NCTC13534_04644); acetolactate synthase I/III small subunit: ilvH (NCTC13534_04645), NCTC13534_04646.
2. (S)-2-Acetolactate <=> 3-Hydroxy-3-methyl-2-oxobutanoic acid (R05071, EC 1.1.1.86). Catalysed by ketol-acid reductoisomerase: ilvC_1 (NCTC13534_04648), ilvC_2 (NCTC13534_04649).
3. 3-Hydroxy-3-methyl-2-oxobutanoic acid => (R)-2,3-Dihydroxy-3-methylbutanoate. (R)-2,3-Dihydroxy-3-methylbutanoate + NADP+ <=> 3-Hydroxy-3-methyl-2-oxobutanoic acid + NADPH + H+ (R04440, EC 1.1.1.86). Catalysed by ketol-acid reductoisomerase: ilvC_1, ilvC_2.
Alternative to steps 2-3: (S)-2-Acetolactate => (R)-2,3-Dihydroxy-3-methylbutanoate. (R)-2,3-Dihydroxy-3-methylbutanoate + NADP+ <=> (S)-2-Acetolactate + NADPH + H+ (R04439, EC 1.1.1.86). Catalysed by ketol-acid reductoisomerase: ilvC_1, ilvC_2.
4. (R)-2,3-Dihydroxy-3-methylbutanoate <=> 3-Methyl-2-oxobutanoic acid. (R)-2,3-Dihydroxy-3-methylbutanoate <=> 3-Methyl-2-oxobutanoic acid + H2O (R04441, EC 4.2.1.9). Catalysed by dihydroxy-acid dehydratase: ilvD_2 (NCTC13534_02162).
5. 3-Methyl-2-oxobutanoic acid <=> L-Valine. L-Valine + 2-Oxoglutarate <=> 3-Methyl-2-oxobutanoic acid + L-Glutamate (R01214, EC 2.6.1.42). Catalysed by branched-chain amino acid aminotransferase: ilvE_1 (NCTC13534_00626), pabC (NCTC13534_03435), ilvE_2 (NCTC13534_04636).
6. New starting compound: 2-Oxobutanoate <=> (S)-2-Aceto-2-hydroxybutanoate. Pyruvate + 2-Oxobutanoate <=> (S)-2-Aceto-2-hydroxybutanoate + CO2 (R08648, EC 2.2.1.6). Catalysed by acetolactate synthase I/II/III large subunit: ilvG; acetolactate synthase I/III small subunit: ilvH, NCTC13534_04646.
7. (S)-2-Aceto-2-hydroxybutanoate <=> (R)-3-Hydroxy-3-methyl-2-oxopentanoate (R05069, EC 1.1.1.86). Catalysed by ketol-acid reductoisomerase: ilvC_1, ilvC_2.
8. (R)-3-Hydroxy-3-methyl-2-oxopentanoate => (R)-2,3-Dihydroxy-3-methylpentanoate. (R)-2,3-Dihydroxy-3-methylpentanoate + NADP+ <=> (R)-3-Hydroxy-3-methyl-2-oxopentanoate + NADPH + H+ (R05068, EC 1.1.1.86). Catalysed by ketol-acid reductoisomerase: ilvC_1, ilvC_2.
9. (R)-2,3-Dihydroxy-3-methylpentanoate <=> (S)-3-Methyl-2-oxopentanoic acid. (R)-2,3-Dihydroxy-3-methylpentanoate <=> (S)-3-Methyl-2-oxopentanoic acid + H2O (R05070, EC 4.2.1.9). Catalysed by dihydroxy-acid dehydratase: ilvD_2.
10. (S)-3-Methyl-2-oxopentanoic acid <=> L-Isoleucine. L-Isoleucine + 2-Oxoglutarate <=> (S)-3-Methyl-2-oxopentanoic acid + L-Glutamate (R02199, EC 2.6.1.42). Catalysed by branched-chain amino acid aminotransferase: ilvE_1, pabC, ilvE_2.

Histidine biosynthesis, PRPP => histidine (module M00026, complete in this genome):
1. 5-Phospho-alpha-D-ribose 1-diphosphate <=> 1-(5-Phospho-D-ribosyl)-ATP. 1-(5-Phospho-D-ribosyl)-ATP + Diphosphate <=> ATP + 5-Phospho-alpha-D-ribose 1-diphosphate (R01071, EC 2.4.2.17). Catalysed by ATP phosphoribosyltransferase: hisG (NCTC13534_02452).
2. 1-(5-Phospho-D-ribosyl)-ATP <=> Phosphoribosyl-AMP. 1-(5-Phospho-D-ribosyl)-ATP + H2O <=> Phosphoribosyl-AMP + Diphosphate (R04035, EC 3.6.1.31). Catalysed by phosphoribosyl-AMP cyclohydrolase / phosphoribosyl-ATP pyrophosphohydrolase: hisE (NCTC13534_00482).
3. Phosphoribosyl-AMP <=> 5-(5-Phospho-D-ribosylaminoformimino)-1-(5-phosphoribosyl)-imidazole-4-carboxamide. Phosphoribosyl-AMP + H2O <=> 5-(5-Phospho-D-ribosylaminoformimino)-1-(5-phosphoribosyl)-imidazole-4-carboxamide (R04037, EC 3.5.4.19). Catalysed by phosphoribosyl-AMP cyclohydrolase / phosphoribosyl-ATP pyrophosphohydrolase: hisE.
4. 5-(5-Phospho-D-ribosylaminoformimino)-1-(5-phosphoribosyl)-imidazole-4-carboxamide <=> N-(5'-Phospho-D-1'-ribulosylformimino)-5-amino-1-(5''-phospho-D-ribosyl)-4-imidazolecarboxamide (R04640, EC 5.3.1.16). Catalysed by phosphoribosylformimino-5-aminoimidazole carboxamide ribotide isomerase: hisA (NCTC13534_00480).
5. N-(5'-Phospho-D-1'-ribulosylformimino)-5-amino-1-(5''-phospho-D-ribosyl)-4-imidazolecarboxamide <=> D-erythro-1-(Imidazol-4-yl)glycerol 3-phosphate. N-(5'-Phospho-D-1'-ribulosylformimino)-5-amino-1-(5''-phospho-D-ribosyl)-4-imidazolecarboxamide + L-Glutamine <=> D-erythro-1-(Imidazol-4-yl)glycerol 3-phosphate + 1-(5'-Phosphoribosyl)-5-amino-4-imidazolecarboxamide + L-Glutamate (R04558, EC 4.3.2.10). Catalysed by imidazole glycerol-phosphate synthase subunit HisF: hisF (NCTC13534_00481); imidazole glycerol-phosphate synthase subunit HisH: hisH (NCTC13534_00479).
6. D-erythro-1-(Imidazol-4-yl)glycerol 3-phosphate <=> 3-(Imidazol-4-yl)-2-oxopropyl phosphate. D-erythro-1-(Imidazol-4-yl)glycerol 3-phosphate <=> 3-(Imidazol-4-yl)-2-oxopropyl phosphate + H2O (R03457, EC 4.2.1.19). Catalysed by imidazoleglycerol-phosphate dehydratase / histidinol-phosphatase: hisB_2 (NCTC13534_00478).
7. 3-(Imidazol-4-yl)-2-oxopropyl phosphate <=> L-Histidinol phosphate. L-Histidinol phosphate + 2-Oxoglutarate <=> 3-(Imidazol-4-yl)-2-oxopropyl phosphate + L-Glutamate (R03243, EC 2.6.1.9). Catalysed by histidinol-phosphate aminotransferase: hisC (NCTC13534_00476).
8. L-Histidinol phosphate <=> L-Histidinol. L-Histidinol phosphate + H2O <=> L-Histidinol + Orthophosphate (R03013, EC 3.1.3.15). Catalysed by imidazoleglycerol-phosphate dehydratase / histidinol-phosphatase: hisB_2.
9. L-Histidinol <=> L-Histidinal. L-Histidinol + NAD+ <=> L-Histidinal + NADH + H+ (R03012, EC 1.1.1.23). Catalysed by histidinol dehydrogenase: hisD_1 (NCTC13534_02450).
10. L-Histidinal <=> L-Histidine. L-Histidinal + H2O + NAD+ <=> L-Histidine + NADH + H+ (R01163, EC 1.1.1.23). Catalysed by histidinol dehydrogenase: hisD_1.

Glycolysis (Embden-Meyerhof pathway), glucose => pyruvate (module M00001, complete in this genome):
1. alpha-D-Glucose <=> alpha-D-Glucose 6-phosphate. ATP + alpha-D-Glucose <=> ADP + alpha-D-Glucose 6-phosphate (R01786, EC 2.7.1.2). Catalysed by glucokinase: glkA (NCTC13534_03467).
2. alpha-D-Glucose 6-phosphate <=> D-Fructose 6-phosphate (R13199, EC 5.3.1.9). Catalysed by glucose-6-phosphate isomerase: pgi (NCTC13534_05335).
3. D-Fructose 6-phosphate <=> D-Fructose 1,6-bisphosphate. ATP + D-Fructose 6-phosphate <=> ADP + D-Fructose 1,6-bisphosphate (R00756, EC 2.7.1.11). Catalysed by 6-phosphofructokinase 1: pfkA_1 (NCTC13534_00210), pfkA_2 (NCTC13534_04104).
4. D-Fructose 1,6-bisphosphate <=> Glycerone phosphate + D-Glyceraldehyde 3-phosphate (R01068, EC 4.1.2.13). Catalysed by fructose-bisphosphate aldolase, class II: fba_1 (NCTC13534_02625), fba_2 (NCTC13534_02626); fructose-bisphosphate aldolase, class I: fbaB_2 (NCTC13534_01570).
5. Glycerone phosphate <=> D-Glyceraldehyde 3-phosphate. D-Glyceraldehyde 3-phosphate <=> Glycerone phosphate (R01015, EC 5.3.1.1). Catalysed by triosephosphate isomerase (TIM): tpiA_2 (NCTC13534_03256).
6. D-Glyceraldehyde 3-phosphate <=> 3-Phospho-D-glyceroyl phosphate. D-Glyceraldehyde 3-phosphate + Orthophosphate + NAD+ <=> 3-Phospho-D-glyceroyl phosphate + NADH + H+ (R01061, EC 1.2.1.12). Catalysed by glyceraldehyde 3-phosphate dehydrogenase (phosphorylating): gap (NCTC13534_02066), gapA (NCTC13534_04106).
7. 3-Phospho-D-glyceroyl phosphate <=> 3-Phospho-D-glycerate. ATP + 3-Phospho-D-glycerate <=> ADP + 3-Phospho-D-glyceroyl phosphate (R01512, EC 2.7.2.3). Catalysed by phosphoglycerate kinase: pgk (NCTC13534_04312).
8. 3-Phospho-D-glycerate <=> 2-Phospho-D-glycerate. 2-Phospho-D-glycerate <=> 3-Phospho-D-glycerate (R01518, EC 5.4.2.12). Catalysed by 2,3-bisphosphoglycerate-independent phosphoglycerate mutase: gpmI (NCTC13534_02488).
9. 2-Phospho-D-glycerate <=> Phosphoenolpyruvate. 2-Phospho-D-glycerate <=> Phosphoenolpyruvate + H2O (R00658, EC 4.2.1.11). Catalysed by enolase 1/2/3: eno (NCTC13534_03682).
10. Phosphoenolpyruvate <=> Pyruvate. ATP + Pyruvate <=> ADP + Phosphoenolpyruvate (R00200, EC 2.7.1.40). Catalysed by pyruvate kinase: pyk (NCTC13534_04816).

Deoxyribonucleotide biosynthesis, ADP/GDP/CDP/UDP => dATP/dGTP/dCTP/dUTP (module M00053, complete in this genome):
1. ADP <=> dADP. dADP + Thioredoxin disulfide + H2O <=> Thioredoxin + ADP (R02017, EC 1.17.4.1). Catalysed by ribonucleoside-diphosphate reductase alpha chain: nrdE2 (NCTC13534_04661), nrdE (NCTC13534_04662); ribonucleoside-diphosphate reductase beta chain: nrdF1 (NCTC13534_04663), nrdF2 (NCTC13534_04664).
2. dADP <=> dATP. ATP + dADP <=> ADP + dATP (R01137, EC 2.7.4.6). Catalysed by nucleoside-diphosphate kinase: ndk (NCTC13534_05210).
3. New starting compound: GDP <=> dGDP. dGDP + Thioredoxin disulfide + H2O <=> GDP + Thioredoxin (R02019, EC 1.17.4.1). Catalysed by ribonucleoside-diphosphate reductase alpha chain: nrdE2, nrdE; ribonucleoside-diphosphate reductase beta chain: nrdF1, nrdF2.
4. dGDP <=> dGTP. ATP + dGDP <=> ADP + dGTP (R01857, EC 2.7.4.6). Catalysed by nucleoside-diphosphate kinase: ndk.
5. New starting compound: CDP <=> dCDP. dCDP + Thioredoxin disulfide + H2O <=> Thioredoxin + CDP (R02024, EC 1.17.4.1). Catalysed by ribonucleoside-diphosphate reductase alpha chain: nrdE2, nrdE; ribonucleoside-diphosphate reductase beta chain: nrdF1, nrdF2.
6. dCDP <=> dCTP. ATP + dCDP <=> ADP + dCTP (R02326, EC 2.7.4.6). Catalysed by nucleoside-diphosphate kinase: ndk.
7. New starting compound: UDP <=> dUDP. dUDP + Thioredoxin disulfide + H2O <=> Thioredoxin + UDP (R02018, EC 1.17.4.1). Catalysed by ribonucleoside-diphosphate reductase alpha chain: nrdE2, nrdE; ribonucleoside-diphosphate reductase beta chain: nrdF1, nrdF2.
8. dUDP <=> dUTP. ATP + dUDP <=> ADP + dUTP (R02331, EC 2.7.4.6). Catalysed by nucleoside-diphosphate kinase: ndk.

Gluconeogenesis, oxaloacetate => fructose-6P (module M00003, complete in this genome):
1. Oxaloacetate <=> Phosphoenolpyruvate. ATP + Oxaloacetate <=> ADP + Phosphoenolpyruvate + CO2 (R00341, EC 4.1.1.49). Catalysed by phosphoenolpyruvate carboxykinase (ATP): pckA_1 (NCTC13534_02593), pckA_2 (NCTC13534_02594).
2. Phosphoenolpyruvate <=> 2-Phospho-D-glycerate. Reaction R00658 (eno), as in step 9 of module M00001.
3. 2-Phospho-D-glycerate <=> 3-Phospho-D-glycerate. Reaction R01518 (gpmI), as in step 8 of module M00001.
4. 3-Phospho-D-glycerate <=> 3-Phospho-D-glyceroyl phosphate. Reaction R01512 (pgk), as in step 7 of module M00001.
5. 3-Phospho-D-glyceroyl phosphate <=> D-Glyceraldehyde 3-phosphate. Reaction R01061 (gap, gapA), as in step 6 of module M00001.
6. D-Glyceraldehyde 3-phosphate <=> Glycerone phosphate. Reaction R01015 (tpiA_2), as in step 5 of module M00001.
7. Glycerone phosphate + D-Glyceraldehyde 3-phosphate <=> D-Fructose 1,6-bisphosphate. Reaction R01068 (fba_1, fba_2, fbaB_2), as in step 4 of module M00001.
8. D-Fructose 1,6-bisphosphate <=> D-Fructose 6-phosphate. D-Fructose 1,6-bisphosphate + H2O <=> D-Fructose 6-phosphate + Orthophosphate (R00762, EC 3.1.3.11). Catalysed by fructose-1,6-bisphosphatase I: fbp_2 (NCTC13534_02596).

Methylcitrate cycle (module M00982, complete in this genome):
1. Oxaloacetate + Propanoyl-CoA <=> 2-Methylcitrate. 2-Methylcitrate + CoA <=> Propanoyl-CoA + Oxaloacetate + H2O (R00931, EC 2.3.3.5). Catalysed by 2-methylcitrate synthase: prpC.
2. 2-Methylcitrate <=> 2-Methyl-trans-aconitate. Reaction R11263. No gene is listed for this step.
